One subsystem of 1496.5998.PATRIC.KEGGprot.bhi (csbl/cdifficile_diet_interactions), a genome-scale metabolic model of an organism or community that the file does not name: 4 reactions and 4 genes.
The model file names no subsystems; reactions are grouped by the subsystem or pathway that their identifiers have in BiGG, VMH, KEGG or MetaCyc, so a group may be only a fragment of its pathway.
The model names genes by KEGG entries, such as noa:BKM31_32915. These are probably homologs, not this organism's own genes.

reaction | equation | compartment | EC | gene rule | PMID
Beta-D-Glucosyl-2-Coumarinate Glucohydrolase | beta-D-Glucosyl-2-coumarinate + H2O <-> 2-Coumarinate + beta-D-Glucose | cytosol | 3.2.1.21 | noa:BKM31_32915 or now:GBF35_11770 | -
phenylacrylic acid decarboxylase | 4-Coumarate + H+ -> 4-Vinylphenol + CO2 | cytosol | 4.1.1.- | din:Selin_2041 | -
rxn02415 | Caffeate + H+ -> 3,4-Dihydroxystyrene + CO2 | cytosol | 4.1.1.- | din:Selin_2041 | -
S-Adenosyl-L-Methionine:Caffeoyl-Coa 3-O-Methyltransferase | 5-Hydroxyferuloyl-CoA + S-Adenosyl-L-methionine <-> Sinapoyl-CoA + S-Adenosyl-homocysteine + H+ | cytosol | 2.1.1.104 | bce:BC4378 | -

Subsystem: Phenylpropanoid biosynthesis